# Metabolic pathways - Corynebacterium ureicelerivorans (part 2 of 4)
KEGG pathway cuv01100
Organism: Corynebacterium ureicelerivorans (Prokaryotes > Bacteria > Actinomycetota > Corynebacterium)
Derived from the reference map by orthology, which does not show that the pathway is active here.

C1-unit interconversion, prokaryotes (module M00140, complete in this genome):
2. 5,10-Methylenetetrahydrofolate <=> 5,10-Methenyltetrahydrofolate. 5,10-Methylenetetrahydrofolate + NADP+ <=> 5,10-Methenyltetrahydrofolate + NADPH (R01220, EC 1.5.1.5). Catalysed by methylenetetrahydrofolate dehydrogenase (NADP+) / methenyltetrahydrofolate cyclohydrolase: CUREI_02070.
3. 5,10-Methenyltetrahydrofolate <=> 10-Formyltetrahydrofolate. 5,10-Methenyltetrahydrofolate + H2O <=> 10-Formyltetrahydrofolate + H+ (R01655, EC 3.5.4.9). Catalysed by methylenetetrahydrofolate dehydrogenase (NADP+) / methenyltetrahydrofolate cyclohydrolase: CUREI_02070.
4. 10-Formyltetrahydrofolate <=> Tetrahydrofolate. Tetrahydrofolate + Formate + ATP <=> ADP + Orthophosphate + 10-Formyltetrahydrofolate (R00943, EC 6.3.4.3). Catalysed by formate--tetrahydrofolate ligase: CUREI_06160.

Histidine degradation, histidine => N-formiminoglutamate => glutamate (module M00045, complete in this genome):
1. L-Histidine <=> Urocanate. L-Histidine <=> Urocanate + Ammonia (R01168, EC 4.3.1.3). Catalysed by histidine ammonia-lyase: CUREI_04145, CUREI_10690.
2. Urocanate <=> 4-Imidazolone-5-propanoate. 4-Imidazolone-5-propanoate <=> Urocanate + H2O (R02914, EC 4.2.1.49). Catalysed by urocanate hydratase: CUREI_10705.
3. 4-Imidazolone-5-propanoate <=> N-Formimino-L-glutamate. 4-Imidazolone-5-propanoate + H2O <=> N-Formimino-L-glutamate (R02288, EC 3.5.2.7). Catalysed by imidazolonepropionase: CUREI_10710.
4. N-Formimino-L-glutamate <=> N-Formyl-L-glutamate. Reaction R02286. No gene is listed for this step.
5. N-Formyl-L-glutamate <=> L-Glutamate. Reaction R00525. No gene is listed for this step.
  Alternative to steps 4-5: N-Formimino-L-glutamate <=> L-Glutamate. N-Formimino-L-glutamate + H2O <=> L-Glutamate + Formamide (R02285, EC 3.5.3.8). Catalysed by formiminoglutamase: CUREI_10680.

Leucine biosynthesis, 2-oxoisovalerate => 2-oxoisocaproate (module M00432, complete in this genome):
1. 3-Methyl-2-oxobutanoic acid + Acetyl-CoA <=> alpha-Isopropylmalate. alpha-Isopropylmalate + CoA <=> Acetyl-CoA + 3-Methyl-2-oxobutanoic acid + H2O (R01213, EC 2.3.3.13). Catalysed by 2-isopropylmalate synthase: CUREI_00610.
2. alpha-Isopropylmalate => (2R,3S)-3-Isopropylmalate. alpha-Isopropylmalate <=> 2-Isopropylmaleate + H2O (R03968, EC 4.2.1.33). Catalysed by 3-isopropylmalate/(R)-2-methylmalate dehydratase large subunit: CUREI_05470; 3-isopropylmalate/(R)-2-methylmalate dehydratase small subunit: CUREI_05475. Then: (2R,3S)-3-Isopropylmalate <=> 2-Isopropylmaleate + H2O (R04001, EC 4.2.1.33). Catalysed by 3-isopropylmalate/(R)-2-methylmalate dehydratase large subunit: CUREI_05470; 3-isopropylmalate/(R)-2-methylmalate dehydratase small subunit: CUREI_05475.
3. (2R,3S)-3-Isopropylmalate <=> 4-Methyl-2-oxopentanoate. (2R,3S)-3-Isopropylmalate + NAD+ <=> (2S)-2-Isopropyl-3-oxosuccinate + NADH + H+ (R04426, EC 1.1.1.85). Catalysed by 3-isopropylmalate dehydrogenase: CUREI_05360. Then: 4-Methyl-2-oxopentanoate + CO2 <=> (2S)-2-Isopropyl-3-oxosuccinate (R01652). Non-enzymatic.

dTDP-L-Rha biosynthesis, Glc-1P => dTDP-L-Rha (module M00793, complete in this genome):
1. D-Glucose 1-phosphate <=> dTDP-glucose. dTTP + D-Glucose 1-phosphate <=> Diphosphate + dTDP-glucose (R02328, EC 2.7.7.24). Catalysed by glucose-1-phosphate thymidylyltransferase: CUREI_00875.
2. dTDP-glucose <=> dTDP-4-oxo-6-deoxy-D-glucose. dTDP-glucose <=> dTDP-4-oxo-6-deoxy-D-glucose + H2O (R06513, EC 4.2.1.46). Catalysed by dTDP-glucose 4,6-dehydratase: CUREI_00890.
3. dTDP-4-oxo-6-deoxy-D-glucose <=> dTDP-4-dehydro-beta-L-rhamnose (R06514, EC 5.1.3.13). Catalysed by dTDP-4-dehydrorhamnose 3,5-epimerase/reductase: CUREI_00885.
4. dTDP-4-dehydro-beta-L-rhamnose <=> dTDP-L-rhamnose. dTDP-L-rhamnose + NADP+ <=> dTDP-4-dehydro-beta-L-rhamnose + NADPH + H+ (R02777, EC 1.1.1.133). Catalysed by dTDP-4-dehydrorhamnose 3,5-epimerase/reductase: CUREI_00885.

Lipoic acid biosynthesis, plants and bacteria, octanoyl-ACP => dihydrolipoyl-E2/H (module M00881, complete in this genome):
1. Octanoyl-[acp] <=> [Lipoyl-carrier protein E2]-N6-octanoyl-L-lysine. Octanoyl-[acp] + Lipoyl-carrier protein E2 <=> [Lipoyl-carrier protein E2]-N6-octanoyl-L-lysine + Acyl-carrier protein (R12427, EC 2.3.1.181). Catalysed by lipoyl(octanoyl) transferase: CUREI_08130.
2. [Lipoyl-carrier protein E2]-N6-octanoyl-L-lysine <=> Enzyme N6-(dihydrolipoyl)lysine. [Lipoyl-carrier protein E2]-N6-octanoyl-L-lysine + [Fe-S] cluster scaffold protein carrying a [4Fe-4S]2+ cluster + 2 S-Adenosyl-L-methionine + 2 Reduced [2Fe-2S] ferredoxin + 8 H+ <=> Enzyme N6-(dihydrolipoyl)lysine + [Fe-S] cluster scaffold protein + 2 Hydrogen sulfide + 4 Fe2+ + 2 L-Methionine + 2 5'-Deoxyadenosine + 2 Oxidized [2Fe-2S] ferredoxin (R12423, EC 2.8.1.8). Catalysed by lipoyl synthase: CUREI_08135.
3. From the substrate of step 1: Octanoyl-[acp] <=> [Glycine cleavage system H]-N6-octanoyl-L-lysine. Octanoyl-[acp] + Glycine cleavage system H <=> [Glycine cleavage system H]-N6-octanoyl-L-lysine + Acyl-carrier protein (R12428, EC 2.3.1.181). Catalysed by lipoyl(octanoyl) transferase: CUREI_08130.
4. [Glycine cleavage system H]-N6-octanoyl-L-lysine <=> Dihydrolipoylprotein. [Glycine cleavage system H]-N6-octanoyl-L-lysine + [Fe-S] cluster scaffold protein carrying a [4Fe-4S]2+ cluster + 2 S-Adenosyl-L-methionine + 2 Reduced [2Fe-2S] ferredoxin + 8 H+ <=> Dihydrolipoylprotein + [Fe-S] cluster scaffold protein + 2 Hydrogen sulfide + 4 Fe2+ + 2 L-Methionine + 2 5'-Deoxyadenosine + 2 Oxidized [2Fe-2S] ferredoxin (R12424, EC 2.8.1.8). Catalysed by lipoyl synthase: CUREI_08135.

Proline biosynthesis, glutamate => proline (module M00015, complete in this genome):
1. L-Glutamate <=> L-Glutamyl 5-phosphate. ATP + L-Glutamate <=> ADP + L-Glutamyl 5-phosphate (R00239, EC 2.7.2.11). Catalysed by glutamate 5-kinase: CUREI_08815.
2. L-Glutamyl 5-phosphate <=> L-Glutamate 5-semialdehyde. L-Glutamate 5-semialdehyde + Orthophosphate + NADP+ <=> L-Glutamyl 5-phosphate + NADPH + H+ (R03313, EC 1.2.1.41). Catalysed by glutamate-5-semialdehyde dehydrogenase: CUREI_08805.
3. L-Glutamate 5-semialdehyde <=> (S)-1-Pyrroline-5-carboxylate. L-Glutamate 5-semialdehyde <=> (S)-1-Pyrroline-5-carboxylate + H2O (R03314). Non-enzymatic.
4. (S)-1-Pyrroline-5-carboxylate <=> L-Proline. L-Proline + NADP+ <=> (S)-1-Pyrroline-5-carboxylate + NADPH + H+ (R01251, EC 1.5.1.2). Catalysed by pyrroline-5-carboxylate reductase: CUREI_01045.

Arginine biosynthesis, ornithine => arginine (module M00844, complete in this genome):
1. Carbamoyl phosphate + L-Ornithine <=> L-Citrulline. Carbamoyl phosphate + L-Ornithine <=> Orthophosphate + L-Citrulline (R01398, EC 2.1.3.3). Catalysed by ornithine carbamoyltransferase: CUREI_05755.
2. L-Citrulline + L-Aspartate <=> N-(L-Arginino)succinate. ATP + L-Citrulline + L-Aspartate <=> AMP + Diphosphate + N-(L-Arginino)succinate (R01954, EC 6.3.4.5). Catalysed by argininosuccinate synthase: CUREI_05765.
3. N-(L-Arginino)succinate <=> L-Arginine + Fumarate. N-(L-Arginino)succinate <=> Fumarate + L-Arginine (R01086, EC 4.3.2.1). Catalysed by argininosuccinate lyase: CUREI_05770.

GDP-Man biosynthesis, Fru-6P => GDP-Man (module M01000, complete in this genome):
1. D-Fructose 6-phosphate <=> D-Mannose 6-phosphate. D-Mannose 6-phosphate <=> D-Fructose 6-phosphate (R00772, EC 5.3.1.8). Catalysed by mannose-6-phosphate isomerase: CUREI_02415.
2. D-Mannose 6-phosphate <=> D-Mannose 1-phosphate (R01818, EC 5.4.2.8). Catalysed by phosphomannomutase: manB (CUREI_02405).
3. D-Mannose 1-phosphate <=> GDP-mannose. GTP + D-Mannose 1-phosphate <=> Diphosphate + GDP-mannose (R00885, EC 2.7.7.13). Catalysed by mannose-1-phosphate guanylyltransferase: CUREI_02385.

Cysteine biosynthesis, serine => cysteine (module M00021, complete in this genome):
1. L-Serine <=> O-Acetyl-L-serine. L-Serine + Acetyl-CoA <=> O-Acetyl-L-serine + CoA (R00586, EC 2.3.1.30). Catalysed by serine O-acetyltransferase: CUREI_09345.
2. O-Acetyl-L-serine + Hydrogen sulfide <=> L-Cysteine. O-Acetyl-L-serine + Hydrogen sulfide <=> L-Cysteine + Acetate (R00897, EC 2.5.1.47). Catalysed by cysteine synthase: CUREI_09340.

Phosphate acetyltransferase-acetate kinase pathway, acetyl-CoA => acetate (module M00579, complete in this genome):
1. Acetyl-CoA <=> Acetyl phosphate. Acetyl-CoA + Orthophosphate <=> CoA + Acetyl phosphate (R00230, EC 2.3.1.8). Catalysed by phosphate acetyltransferase: CUREI_10015.
2. Acetyl phosphate <=> Acetate. ATP + Acetate <=> ADP + Acetyl phosphate (R00315, EC 2.7.2.1). Catalysed by acetate kinase: CUREI_10010.

UDP-Galf biosynthesis, UDP-Glc => UDP-Galf (module M01004, complete in this genome):
1. UDP-glucose <=> UDP-alpha-D-galactose (R00291, EC 5.1.3.2). Catalysed by UDP-glucose 4-epimerase: CUREI_01170, CUREI_07015.
2. UDP-alpha-D-galactose <=> UDP-alpha-D-galactofuranose (R00505, EC 5.4.99.9). Catalysed by UDP-galactopyranose mutase: CUREI_10530.

De novo purine biosynthesis, PRPP + glutamine => IMP (module M00048, partly present):
1. 5-Phospho-alpha-D-ribose 1-diphosphate + L-Glutamine <=> 5-Phosphoribosylamine. Reaction R01072. No gene is listed for this step.
2. 5-Phosphoribosylamine <=> 5'-Phosphoribosylglycinamide. ATP + 5-Phosphoribosylamine + Glycine <=> ADP + Orthophosphate + 5'-Phosphoribosylglycinamide (R04144, EC 6.3.4.13). Catalysed by phosphoribosylamine---glycine ligase: CUREI_09605.
3. 5'-Phosphoribosylglycinamide <=> 5'-Phosphoribosyl-N-formylglycinamide. 10-Formyltetrahydrofolate + 5'-Phosphoribosylglycinamide <=> Tetrahydrofolate + 5'-Phosphoribosyl-N-formylglycinamide (R04325, EC 2.1.2.2). Catalysed by phosphoribosylglycinamide formyltransferase 1: CUREI_03670. Alternatively: Formate + ATP + 5'-Phosphoribosylglycinamide <=> ADP + Orthophosphate + 5'-Phosphoribosyl-N-formylglycinamide (R06974, EC 6.3.1.21). Catalysed by phosphoribosylglycinamide formyltransferase 2: CUREI_10020.
4. 5'-Phosphoribosyl-N-formylglycinamide <=> 2-(Formamido)-N1-(5'-phosphoribosyl)acetamidine. ATP + 5'-Phosphoribosyl-N-formylglycinamide + L-Glutamine + H2O <=> ADP + Orthophosphate + 2-(Formamido)-N1-(5'-phosphoribosyl)acetamidine + L-Glutamate (R04463, EC 6.3.5.3). Catalysed by phosphoribosylformylglycinamidine synthase subunit PurS: CUREI_09555; phosphoribosylformylglycinamidine synthase subunit PurQ / glutaminase: CUREI_09550; phosphoribosylformylglycinamidine synthase subunit PurL: CUREI_09545.
5. 2-(Formamido)-N1-(5'-phosphoribosyl)acetamidine <=> Aminoimidazole ribotide. ATP + 2-(Formamido)-N1-(5'-phosphoribosyl)acetamidine <=> ADP + Orthophosphate + Aminoimidazole ribotide (R04208, EC 6.3.3.1). Catalysed by phosphoribosylformylglycinamidine cyclo-ligase: CUREI_09525.
6. Aminoimidazole ribotide <=> 5-Carboxyamino-1-(5-phospho-D-ribosyl)imidazole. ATP + Aminoimidazole ribotide + HCO3- <=> ADP + Orthophosphate + 5-Carboxyamino-1-(5-phospho-D-ribosyl)imidazole (R07404, EC 6.3.4.18). Catalysed by 5-(carboxyamino)imidazole ribonucleotide synthase: CUREI_02340.
7. 5-Carboxyamino-1-(5-phospho-D-ribosyl)imidazole <=> 1-(5-Phospho-D-ribosyl)-5-amino-4-imidazolecarboxylate (R07405, EC 5.4.99.18). Catalysed by 5-(carboxyamino)imidazole ribonucleotide mutase: CUREI_02345.
8. 1-(5-Phospho-D-ribosyl)-5-amino-4-imidazolecarboxylate <=> 1-(5'-Phosphoribosyl)-5-amino-4-(N-succinocarboxamide)-imidazole. ATP + 1-(5-Phospho-D-ribosyl)-5-amino-4-imidazolecarboxylate + L-Aspartate <=> ADP + Orthophosphate + 1-(5'-Phosphoribosyl)-5-amino-4-(N-succinocarboxamide)-imidazole (R04591, EC 6.3.2.6). Catalysed by phosphoribosylaminoimidazole-succinocarboxamide synthase: CUREI_09590.
9. 1-(5'-Phosphoribosyl)-5-amino-4-(N-succinocarboxamide)-imidazole <=> 1-(5'-Phosphoribosyl)-5-amino-4-imidazolecarboxamide. 1-(5'-Phosphoribosyl)-5-amino-4-(N-succinocarboxamide)-imidazole <=> Fumarate + 1-(5'-Phosphoribosyl)-5-amino-4-imidazolecarboxamide (R04559, EC 4.3.2.2). Catalysed by adenylosuccinate lyase: CUREI_09600.
10. 1-(5'-Phosphoribosyl)-5-amino-4-imidazolecarboxamide <=> 1-(5'-Phosphoribosyl)-5-formamido-4-imidazolecarboxamide. 10-Formyltetrahydrofolate + 1-(5'-Phosphoribosyl)-5-amino-4-imidazolecarboxamide <=> Tetrahydrofolate + 1-(5'-Phosphoribosyl)-5-formamido-4-imidazolecarboxamide (R04560, EC 2.1.2.3). Catalysed by phosphoribosylaminoimidazolecarboxamide formyltransferase / IMP cyclohydrolase: purH (CUREI_03675).
11. 1-(5'-Phosphoribosyl)-5-formamido-4-imidazolecarboxamide <=> IMP. IMP + H2O <=> 1-(5'-Phosphoribosyl)-5-formamido-4-imidazolecarboxamide (R01127, EC 3.5.4.10). Catalysed by phosphoribosylaminoimidazolecarboxamide formyltransferase / IMP cyclohydrolase: purH.

Pentose phosphate pathway (Pentose phosphate cycle) (module M00004, partly present):
1. beta-D-Glucose 6-phosphate <=> D-Glucono-1,5-lactone 6-phosphate. Reaction R02736 (CUREI_06415, CUREI_10300), as in step 1 of module M00006. Alternatively: Reaction R10907 (CUREI_06415, CUREI_10300), as in step 1 of module M00006.
2. D-Glucono-1,5-lactone 6-phosphate <=> 6-Phospho-D-gluconate. Reaction R02035 (CUREI_06425), as in step 2 of module M00006.
3. 6-Phospho-D-gluconate <=> D-Ribulose 5-phosphate. Reaction R01528 (CUREI_05980), as in step 3 of module M00006. Alternatively: Reaction R10221 (CUREI_05980), as in step 3 of module M00006.
4. D-Ribulose 5-phosphate <=> D-Xylulose 5-phosphate (R01529, EC 5.1.3.1). Catalysed by ribulose-phosphate 3-epimerase: CUREI_06495.
5. From the product of step 3: D-Ribulose 5-phosphate <=> D-Ribose 5-phosphate. D-Ribose 5-phosphate <=> D-Ribulose 5-phosphate (R01056, EC 5.3.1.6). Catalysed by ribose 5-phosphate isomerase B: CUREI_09000.
6. D-Ribose 5-phosphate + D-Xylulose 5-phosphate <=> Sedoheptulose 7-phosphate + D-Glyceraldehyde 3-phosphate. Reaction R01641. No gene is listed for this step.
7. Sedoheptulose 7-phosphate + D-Glyceraldehyde 3-phosphate <=> D-Erythrose 4-phosphate + D-Fructose 6-phosphate (R08575, EC 2.2.1.2). Catalysed by transaldolase: CUREI_06410.
8. D-Erythrose 4-phosphate + D-Xylulose 5-phosphate <=> D-Fructose 6-phosphate + D-Glyceraldehyde 3-phosphate. Reaction R01067. No gene is listed for this step.
9. D-Fructose 6-phosphate <=> alpha-D-Glucose 6-phosphate. Reaction R13199 (CUREI_03635), as in step 2 of module M00001.
10. alpha-D-Glucose 6-phosphate <=> beta-D-Glucose 6-phosphate (R02739, EC 5.3.1.9). Catalysed by glucose-6-phosphate isomerase: CUREI_03635.

Heme biosynthesis, plants and bacteria, glutamate => heme (module M00121, partly present):
1. L-Glutamate <=> L-Glutamyl-tRNA(Glu). tRNA(Glu) + L-Glutamate + ATP <=> L-Glutamyl-tRNA(Glu) + Diphosphate + AMP (R05578, EC 6.1.1.17). Catalysed by glutamyl-tRNA synthetase: CUREI_00545, CUREI_05385.
2. L-Glutamyl-tRNA(Glu) <=> (S)-4-Amino-5-oxopentanoate. Reaction R04109 (CUREI_01075), as in step 1 of module M00926.
3. (S)-4-Amino-5-oxopentanoate <=> 5-Aminolevulinate. Reaction R02272 (CUREI_01140), as in step 2 of module M00926.
4. 5-Aminolevulinate <=> Porphobilinogen. Reaction R00036 (CUREI_01090), as in step 3 of module M00926.
5. Porphobilinogen <=> Hydroxymethylbilane. Reaction R00084 (CUREI_01080), as in step 4 of module M00926.
6. Hydroxymethylbilane <=> Uroporphyrinogen III. Reaction R03165 (CUREI_01085), as in step 5 of module M00926.
7. Uroporphyrinogen III <=> Coproporphyrinogen III. Reaction R03197 (CUREI_01110), as in step 6 of module M00926.
8. Coproporphyrinogen III <=> Protoporphyrinogen IX. Reaction R03220 or R06895. No gene is listed for this step.
9. Protoporphyrinogen IX <=> Protoporphyrin. Protoporphyrinogen IX + 3 Oxygen <=> Protoporphyrin + 3 Hydrogen peroxide (R03222, EC 1.3.3.4). Catalysed by protoporphyrinogen/coproporphyrinogen III oxidase: CUREI_01115.
10. Protoporphyrin <=> Heme. Protoporphyrin + Fe2+ <=> Heme + 2 H+ (R00310, EC 4.98.1.1). Catalysed by protoporphyrin/coproporphyrin ferrochelatase: CUREI_06270.

Riboflavin biosynthesis, plants and bacteria, GTP => riboflavin/FMN/FAD (module M00125, partly present):
1. GTP <=> 2,5-Diamino-6-(5-phospho-D-ribosylamino)pyrimidin-4(3H)-one. GTP + 4 H2O <=> Formate + 2,5-Diamino-6-(5-phospho-D-ribosylamino)pyrimidin-4(3H)-one + 2 Orthophosphate (R00425, EC 3.5.4.25). Catalysed by 3,4-dihydroxy 2-butanone 4-phosphate synthase / GTP cyclohydrolase II: CUREI_06480.
2. 2,5-Diamino-6-(5-phospho-D-ribosylamino)pyrimidin-4(3H)-one <=> 5-Amino-6-(5'-phosphoribosylamino)uracil. 2,5-Diamino-6-(5-phospho-D-ribosylamino)pyrimidin-4(3H)-one + H2O <=> 5-Amino-6-(5'-phosphoribosylamino)uracil + Ammonia (R03459, EC 3.5.4.26). Catalysed by diaminohydroxyphosphoribosylaminopyrimidine deaminase / 5-amino-6-(5-phosphoribosylamino)uracil reductase: CUREI_06490.
3. 5-Amino-6-(5'-phosphoribosylamino)uracil <=> 5-Amino-6-(5'-phospho-D-ribitylamino)uracil. 5-Amino-6-(5'-phospho-D-ribitylamino)uracil + NADP+ <=> 5-Amino-6-(5'-phosphoribosylamino)uracil + NADPH + H+ (R03458, EC 1.1.1.193). Catalysed by diaminohydroxyphosphoribosylaminopyrimidine deaminase / 5-amino-6-(5-phosphoribosylamino)uracil reductase: CUREI_06490.
4. 5-Amino-6-(5'-phospho-D-ribitylamino)uracil <=> 5-Amino-6-(1-D-ribitylamino)uracil. Reaction R07280. No gene is listed for this step.
5. New starting compound: D-Ribulose 5-phosphate <=> L-3,4-Dihydroxybutan-2-one 4-phosphate. D-Ribulose 5-phosphate <=> L-3,4-Dihydroxybutan-2-one 4-phosphate + Formate (R07281, EC 4.1.99.12). Catalysed by 3,4-dihydroxy 2-butanone 4-phosphate synthase / GTP cyclohydrolase II: CUREI_06480.
6. 5-Amino-6-(1-D-ribitylamino)uracil + L-3,4-Dihydroxybutan-2-one 4-phosphate <=> 6,7-Dimethyl-8-(D-ribityl)lumazine. 5-Amino-6-(1-D-ribitylamino)uracil + L-3,4-Dihydroxybutan-2-one 4-phosphate <=> 6,7-Dimethyl-8-(D-ribityl)lumazine + 2 H2O + Orthophosphate (R04457, EC 2.5.1.78). Catalysed by 6,7-dimethyl-8-ribityllumazine synthase: CUREI_06475.
7. 6,7-Dimethyl-8-(D-ribityl)lumazine <=> Riboflavin. 2 6,7-Dimethyl-8-(D-ribityl)lumazine <=> Riboflavin + 5-Amino-6-(1-D-ribitylamino)uracil (R00066, EC 2.5.1.9). Catalysed by riboflavin synthase: CUREI_06485.
8. Riboflavin <=> FMN. ATP + Riboflavin <=> ADP + FMN (R00549, EC 2.7.1.26). Catalysed by riboflavin kinase / FMN adenylyltransferase: CUREI_07310.
9. FMN <=> FAD. ATP + FMN <=> Diphosphate + FAD (R00161, EC 2.7.7.2). Catalysed by riboflavin kinase / FMN adenylyltransferase: CUREI_07310.

C5 isoprenoid biosynthesis, non-mevalonate pathway (module M00096, partly present):
1. D-Glyceraldehyde 3-phosphate + Pyruvate <=> 1-Deoxy-D-xylulose 5-phosphate. Pyruvate + D-Glyceraldehyde 3-phosphate <=> 1-Deoxy-D-xylulose 5-phosphate + CO2 (R05636, EC 2.2.1.7). Catalysed by 1-deoxy-D-xylulose-5-phosphate synthase: CUREI_06935.
2. 1-Deoxy-D-xylulose 5-phosphate <=> 2-C-Methyl-D-erythritol 4-phosphate. 2-C-Methyl-D-erythritol 4-phosphate + NADP+ <=> 1-Deoxy-D-xylulose 5-phosphate + NADPH + H+ (R05688, EC 1.1.1.267). Catalysed by 1-deoxy-D-xylulose-5-phosphate reductoisomerase: CUREI_07465.
3. 2-C-Methyl-D-erythritol 4-phosphate <=> 4-(Cytidine 5'-diphospho)-2-C-methyl-D-erythritol. 2-C-Methyl-D-erythritol 4-phosphate + CTP <=> 4-(Cytidine 5'-diphospho)-2-C-methyl-D-erythritol + Diphosphate (R05633, EC 2.7.7.60). Catalysed by 2-C-methyl-D-erythritol 4-phosphate cytidylyltransferase: CUREI_09695.
4. 4-(Cytidine 5'-diphospho)-2-C-methyl-D-erythritol <=> 2-Phospho-4-(cytidine 5'-diphospho)-2-C-methyl-D-erythritol. 4-(Cytidine 5'-diphospho)-2-C-methyl-D-erythritol + ATP <=> 2-Phospho-4-(cytidine 5'-diphospho)-2-C-methyl-D-erythritol + ADP (R05634, EC 2.7.1.148). Catalysed by 4-diphosphocytidyl-2-C-methyl-D-erythritol kinase: CUREI_03855.
5. 2-Phospho-4-(cytidine 5'-diphospho)-2-C-methyl-D-erythritol <=> 2-C-Methyl-D-erythritol 2,4-cyclodiphosphate. 2-Phospho-4-(cytidine 5'-diphospho)-2-C-methyl-D-erythritol <=> 2-C-Methyl-D-erythritol 2,4-cyclodiphosphate + CMP (R05637, EC 4.6.1.12). Catalysed by 2-C-methyl-D-erythritol 2,4-cyclodiphosphate synthase: CUREI_09685.
6. 2-C-Methyl-D-erythritol 2,4-cyclodiphosphate <=> 1-Hydroxy-2-methyl-2-butenyl 4-diphosphate. 2-C-Methyl-D-erythritol 2,4-cyclodiphosphate + 2 Reduced ferredoxin <=> 1-Hydroxy-2-methyl-2-butenyl 4-diphosphate + H2O + 2 Oxidized ferredoxin (R08689, EC 1.17.7.1). Catalysed by (E)-4-hydroxy-3-methylbut-2-enyl-diphosphate synthase: CUREI_07455. Alternatively: 1-Hydroxy-2-methyl-2-butenyl 4-diphosphate + H2O + Oxidized flavodoxin <=> 2-C-Methyl-D-erythritol 2,4-cyclodiphosphate + Reduced flavodoxin (R10859, EC 1.17.7.3). Catalysed by (E)-4-hydroxy-3-methylbut-2-enyl-diphosphate synthase: CUREI_07455.
7. 1-Hydroxy-2-methyl-2-butenyl 4-diphosphate <=> Isopentenyl diphosphate. 1-Hydroxy-2-methyl-2-butenyl 4-diphosphate + 2 Reduced ferredoxin + 2 H+ <=> Isopentenyl diphosphate + 2 Oxidized ferredoxin + H2O (R05884, EC 1.17.7.4). Catalysed by 4-hydroxy-3-methylbut-2-en-1-yl diphosphate reductase: CUREI_04275.
8. Isopentenyl diphosphate <=> Dimethylallyl diphosphate. Reaction R01123. No gene is listed for this step.

Menaquinone biosynthesis, chorismate (+ polyprenyl-PP) => menaquinol (module M00116, partly present):
1. Chorismate <=> Isochorismate (R01717, EC 5.4.4.2). Catalysed by isochorismate synthase: CUREI_05375.
2. Isochorismate <=> 2-Succinyl-5-enolpyruvyl-6-hydroxy-3-cyclohexene-1-carboxylate. Isochorismate + 2-Oxoglutarate <=> 2-Succinyl-5-enolpyruvyl-6-hydroxy-3-cyclohexene-1-carboxylate + CO2 (R08165, EC 2.2.1.9). Catalysed by 2-succinyl-5-enolpyruvyl-6-hydroxy-3-cyclohexene-1-carboxylate synthase: CUREI_01380.
3. 2-Succinyl-5-enolpyruvyl-6-hydroxy-3-cyclohexene-1-carboxylate <=> (1R,6R)-6-Hydroxy-2-succinylcyclohexa-2,4-diene-1-carboxylate. Reaction R08166. No gene is listed for this step.
4. (1R,6R)-6-Hydroxy-2-succinylcyclohexa-2,4-diene-1-carboxylate <=> 2-Succinylbenzoate. 2-Succinylbenzoate + H2O <=> (1R,6R)-6-Hydroxy-2-succinylcyclohexa-2,4-diene-1-carboxylate (R04031, EC 4.2.1.113). Catalysed by o-succinylbenzoate synthase: CUREI_01330.
5. 2-Succinylbenzoate <=> 2-Succinylbenzoyl-CoA. ATP + 2-Succinylbenzoate + CoA <=> AMP + Diphosphate + 2-Succinylbenzoyl-CoA (R04030, EC 6.2.1.26). Catalysed by o-succinylbenzoate---CoA ligase: CUREI_01275.
6. 2-Succinylbenzoyl-CoA <=> 1,4-Dihydroxy-2-naphthoyl-CoA. 2-Succinylbenzoyl-CoA <=> 1,4-Dihydroxy-2-naphthoyl-CoA + H2O (R07263, EC 4.1.3.36). Catalysed by naphthoate synthase: CUREI_01320.
7. 1,4-Dihydroxy-2-naphthoyl-CoA <=> 1,4-Dihydroxy-2-naphthoate. Reaction R07262. No gene is listed for this step.
8. 1,4-Dihydroxy-2-naphthoate + all-trans-Polyprenyl diphosphate <=> Demethylmenaquinol. all-trans-Polyprenyl diphosphate + 1,4-Dihydroxy-2-naphthoate <=> Demethylmenaquinol + Diphosphate + CO2 (R10757, EC 2.5.1.74). Catalysed by 1,4-dihydroxy-2-naphthoate polyprenyltransferase: CUREI_01210.
9. Demethylmenaquinol <=> Menaquinol. Demethylmenaquinol + S-Adenosyl-L-methionine <=> Menaquinol + S-Adenosyl-L-homocysteine (R09736, EC 2.1.1.163). Catalysed by demethylmenaquinone methyltransferase / 2-methoxy-6-polyprenyl-1,4-benzoquinol methylase: CUREI_01420.

Shikimate pathway, phosphoenolpyruvate + erythrose-4P => chorismate (module M00022, partly present):
1. Phosphoenolpyruvate + D-Erythrose 4-phosphate <=> 2-Dehydro-3-deoxy-D-arabino-heptonate 7-phosphate. Phosphoenolpyruvate + D-Erythrose 4-phosphate + H2O <=> 2-Dehydro-3-deoxy-D-arabino-heptonate 7-phosphate + Orthophosphate (R01826, EC 2.5.1.54). Catalysed by 3-deoxy-7-phosphoheptulonate synthase: CUREI_07990.
2. 2-Dehydro-3-deoxy-D-arabino-heptonate 7-phosphate <=> 3-Dehydroquinate. 2-Dehydro-3-deoxy-D-arabino-heptonate 7-phosphate <=> 3-Dehydroquinate + Orthophosphate (R03083, EC 4.2.3.4). Catalysed by 3-dehydroquinate synthase: CUREI_06630.
3. 3-Dehydroquinate <=> 3-Dehydroshikimate. 3-Dehydroquinate <=> 3-Dehydroshikimate + H2O (R03084, EC 4.2.1.10). Catalysed by 3-dehydroquinate dehydratase II: CUREI_06625.
4. 3-Dehydroshikimate <=> Shikimate. Reaction R02413. No gene is listed for this step.
5. Shikimate <=> Shikimate 3-phosphate. ATP + Shikimate <=> ADP + Shikimate 3-phosphate (R02412, EC 2.7.1.71). Catalysed by shikimate kinase: CUREI_06635.
6. Shikimate 3-phosphate <=> 5-O-(1-Carboxyvinyl)-3-phosphoshikimate. Phosphoenolpyruvate + Shikimate 3-phosphate <=> Orthophosphate + 5-O-(1-Carboxyvinyl)-3-phosphoshikimate (R03460, EC 2.5.1.19). Catalysed by 3-phosphoshikimate 1-carboxyvinyltransferase: CUREI_02485.
7. 5-O-(1-Carboxyvinyl)-3-phosphoshikimate <=> Chorismate. 5-O-(1-Carboxyvinyl)-3-phosphoshikimate <=> Chorismate + Orthophosphate (R01714, EC 4.2.3.5). Catalysed by chorismate synthase: CUREI_06640.

De novo pyrimidine biosynthesis, glutamine (+ PRPP) => UMP (module M00051, partly present):
1. L-Glutamine <=> Carbamoyl phosphate. 2 ATP + L-Glutamine + HCO3- + H2O <=> 2 ADP + Orthophosphate + L-Glutamate + Carbamoyl phosphate (R00575, EC 6.3.5.5). Catalysed by carbamoyl-phosphate synthase large subunit: carB (CUREI_06565); carbamoyl-phosphate synthase small subunit: CUREI_06570.
2. Carbamoyl phosphate <=> N-Carbamoyl-L-aspartate. Carbamoyl phosphate + L-Aspartate <=> Orthophosphate + N-Carbamoyl-L-aspartate (R01397, EC 2.1.3.2). Catalysed by aspartate carbamoyltransferase catalytic subunit: CUREI_06580.
3. N-Carbamoyl-L-aspartate <=> (S)-Dihydroorotate. (S)-Dihydroorotate + H2O <=> N-Carbamoyl-L-aspartate (R01993, EC 3.5.2.3). Catalysed by dihydroorotase: pyrC (CUREI_06575).
4. (S)-Dihydroorotate <=> Orotate. (S)-Dihydroorotate + Quinone <=> Orotate + Hydroquinone (R01868, EC 1.3.5.2). Catalysed by dihydroorotate dehydrogenase: CUREI_06200.
5. Orotate + 5-Phospho-alpha-D-ribose 1-diphosphate <=> Orotidine 5'-phosphate. Orotidine 5'-phosphate + Diphosphate <=> Orotate + 5-Phospho-alpha-D-ribose 1-diphosphate (R01870, EC 2.4.2.10). Catalysed by orotate phosphoribosyltransferase: CUREI_10060.
6. Orotidine 5'-phosphate <=> UMP. Orotidine 5'-phosphate <=> UMP + CO2 (R00965, EC 4.1.1.23). Catalysed by orotidine-5'-phosphate decarboxylase: CUREI_06560.

Thiamine biosynthesis, prokaryotes, AIR (+ DXP/glycine) => TMP/TPP (module M00895, partly present):
1. Sulfur-carrier protein <=> Adenylyl-[sulfur-carrier protein]. Reaction R07459. No gene is listed for this step.
2. Adenylyl-[sulfur-carrier protein] <=> Thiocarboxy-[sulfur-carrier protein]. Reaction R07461. No gene is listed for this step.
3. New starting compound: Glycine <=> Iminoglycine. Glycine + Oxygen <=> Iminoglycine + Hydrogen peroxide (R07463, EC 1.4.3.19). Catalysed by glycine oxidase: CUREI_02705.
4. 1-Deoxy-D-xylulose 5-phosphate + Iminoglycine + Thiocarboxy-[sulfur-carrier protein] <=> 2-[(2R,5Z)-2-Carboxy-4-methylthiazol-5(2H)-ylidene]ethyl phosphate. 1-Deoxy-D-xylulose 5-phosphate + Iminoglycine + Thiocarboxy-[sulfur-carrier protein] <=> 2-[(2R,5Z)-2-Carboxy-4-methylthiazol-5(2H)-ylidene]ethyl phosphate + Sulfur-carrier protein + 2 H2O (R10247, EC 2.8.1.10). Catalysed by thiazole synthase: CUREI_02695.
5. 2-[(2R,5Z)-2-Carboxy-4-methylthiazol-5(2H)-ylidene]ethyl phosphate <=> 2-(2-Carboxy-4-methylthiazol-5-yl)ethyl phosphate. Reaction R09977. No gene is listed for this step.
6. New starting compound: Aminoimidazole ribotide <=> 4-Amino-2-methyl-5-(phosphooxymethyl)pyrimidine. Aminoimidazole ribotide + S-Adenosyl-L-methionine <=> 4-Amino-2-methyl-5-(phosphooxymethyl)pyrimidine + 5'-Deoxyadenosine + L-Methionine + Formate + CO (R03472, EC 4.1.99.17). Catalysed by phosphomethylpyrimidine synthase: CUREI_02805.
7. 4-Amino-2-methyl-5-(phosphooxymethyl)pyrimidine <=> 4-Amino-5-hydroxymethyl-2-methylpyrimidine diphosphate. ATP + 4-Amino-2-methyl-5-(phosphooxymethyl)pyrimidine <=> ADP + 4-Amino-5-hydroxymethyl-2-methylpyrimidine diphosphate (R04509, EC 2.7.4.7). Catalysed by hydroxymethylpyrimidine/phosphomethylpyrimidine kinase: CUREI_01635.
8. 4-Amino-5-hydroxymethyl-2-methylpyrimidine diphosphate + 2-(2-Carboxy-4-methylthiazol-5-yl)ethyl phosphate <=> Thiamin monophosphate. 4-Amino-5-hydroxymethyl-2-methylpyrimidine diphosphate + 2-(2-Carboxy-4-methylthiazol-5-yl)ethyl phosphate <=> Thiamin monophosphate + Diphosphate + CO2 (R10712, EC 2.5.1.3). Catalysed by thiamine-phosphate pyrophosphorylase: CUREI_02710.
9. Thiamin monophosphate <=> Thiamin diphosphate. ATP + Thiamin monophosphate <=> ADP + Thiamin diphosphate (R00617, EC 2.7.4.16). Catalysed by thiamine-monophosphate kinase: CUREI_05510.

NAD biosynthesis, aspartate => quinolinate => NAD (module M00115, partly present):
1. L-Aspartate <=> Iminoaspartate. Reaction R00481 or R07410 or R07407. No gene is listed for this step.
2. Iminoaspartate <=> Quinolinate. Quinolinate + 2 H2O + Orthophosphate <=> Iminoaspartate + Glycerone phosphate (R04292, EC 2.5.1.72). Catalysed by quinolinate synthase: CUREI_05280.
3. Quinolinate <=> Nicotinate D-ribonucleotide. Nicotinate D-ribonucleotide + Diphosphate + CO2 <=> Quinolinate + 5-Phospho-alpha-D-ribose 1-diphosphate (R03348, EC 2.4.2.19). Catalysed by nicotinate-nucleotide pyrophosphorylase (carboxylating): CUREI_05275.
4. Nicotinate D-ribonucleotide <=> Deamino-NAD+. ATP + Nicotinate D-ribonucleotide <=> Diphosphate + Deamino-NAD+ (R03005, EC 2.7.7.18). Catalysed by nicotinate-nucleotide adenylyltransferase: CUREI_08800.
5. Deamino-NAD+ <=> NAD+. ATP + Deamino-NAD+ + Ammonia <=> AMP + Diphosphate + NAD+ (R00189, EC 6.3.1.5). Catalysed by NAD+ synthase: CUREI_09240.

Biotin biosynthesis, pimeloyl-ACP/CoA => biotin (module M00123, partly present):
1. Pimeloyl-[acyl-carrier protein] <=> 8-Amino-7-oxononanoate. Pimeloyl-[acyl-carrier protein] + L-Alanine <=> 8-Amino-7-oxononanoate + Acyl-carrier protein + CO2 (R10124, EC 2.3.1.47). Catalysed by 8-amino-7-oxononanoate synthase: CUREI_07150.
2. New starting compound: Pimeloyl-CoA <=> 8-Amino-7-oxononanoate. Pimeloyl-CoA + L-Alanine <=> 8-Amino-7-oxononanoate + CoA + CO2 (R03210, EC 2.3.1.47). Catalysed by 8-amino-7-oxononanoate synthase: CUREI_07150.
3. 8-Amino-7-oxononanoate <=> 7,8-Diaminononanoate. S-Adenosyl-L-methionine + 8-Amino-7-oxononanoate <=> S-Adenosyl-4-methylthio-2-oxobutanoate + 7,8-Diaminononanoate (R03231, EC 2.6.1.62). Catalysed by adenosylmethionine---8-amino-7-oxononanoate aminotransferase: CUREI_04000.
4. 7,8-Diaminononanoate <=> Dethiobiotin. ATP + 7,8-Diaminononanoate + CO2 <=> ADP + Orthophosphate + Dethiobiotin (R03182, EC 6.3.3.3). Catalysed by dethiobiotin synthetase: CUREI_04005.
5. Dethiobiotin <=> Biotin. Reaction R01078. No gene is listed for this step.

Trehalose biosynthesis, D-glucose-1P => trehalose (module M00565, partly present):
1. D-Glucose 1-phosphate <=> ADP-glucose. ATP + D-Glucose 1-phosphate <=> Diphosphate + ADP-glucose (R00948, EC 2.7.7.27). Catalysed by glucose-1-phosphate adenylyltransferase: CUREI_04740.
2. ADP-glucose <=> Amylose. Reaction R02421. No gene is listed for this step.
3. Amylose <=> Starch (R02110, EC 2.4.1.18). Catalysed by 1,4-alpha-glucan branching enzyme: CUREI_05110.
4. Starch <=> Maltodextrin. Starch + n H2O <=> (n+1) Maltodextrin (R11261, EC 3.2.1.68). Catalysed by isoamylase: CUREI_07750.
5. Maltodextrin <=> 1-alpha-D-[(1->4)-alpha-D-Glucosyl](n-1)-alpha-D-glucopyranoside (R01824, EC 5.4.99.15). Catalysed by (1->4)-alpha-D-glucan 1-alpha-D-glucosylmutase: CUREI_07765.
6. 1-alpha-D-[(1->4)-alpha-D-Glucosyl](n-1)-alpha-D-glucopyranoside <=> alpha,alpha-Trehalose. Reaction R11256. No gene is listed for this step.

Adenine ribonucleotide degradation, AMP => Urate (module M00958, partly present):
1. AMP <=> IMP. Reaction R00181. No gene is listed for this step.
2. IMP <=> Inosine. IMP + H2O <=> Inosine + Orthophosphate (R01126, EC 3.1.3.5). Catalysed by 5'-nucleotidase: CUREI_06715; 5'-nucleotidase: CUREI_08305.
3. From the substrate of step 1: AMP <=> Adenosine. AMP + H2O <=> Adenosine + Orthophosphate (R00183, EC 3.1.3.5). Catalysed by 5'-nucleotidase: CUREI_06715; 5'-nucleotidase: CUREI_08305.
4. Adenosine <=> Inosine. Adenosine + H2O <=> Inosine + Ammonia (R01560, EC 3.5.4.4). Catalysed by purine-nucleoside/S-methyl-5'-thioadenosine phosphorylase / adenosine deaminase: CUREI_07885.
5. Inosine <=> Hypoxanthine. Inosine + Orthophosphate <=> Hypoxanthine + alpha-D-Ribose 1-phosphate (R01863, EC 2.4.2.1). Catalysed by purine-nucleoside/S-methyl-5'-thioadenosine phosphorylase / adenosine deaminase: CUREI_07885.
6. Hypoxanthine <=> Xanthine. Reaction R01768 or R01769. No gene is listed for this step.
7. Xanthine <=> Urate. Reaction R02103 or R02107. No gene is listed for this step.

Galactofuranan biosynthesis, decaprenyl phosphate + UDP-GlcNAc (+ dTDP-Rha/UDP-Galf) => GL-5 (module M00888, partly present):
1. Decaprenol phosphate + UDP-N-acetyl-D-glucosamine <=> GlcNAc-pyrophosphoryldecaprenol. UDP-N-acetyl-D-glucosamine + Decaprenol phosphate <=> UMP + GlcNAc-pyrophosphoryldecaprenol (R12075, EC 2.7.8.35). Catalysed by UDP-GlcNAc:undecaprenyl-phosphate/decaprenyl-phosphate GlcNAc-1-phosphate transferase: CUREI_05035.
2. GlcNAc-pyrophosphoryldecaprenol + dTDP-L-rhamnose <=> Rhamnosyl-N-acetyl-glucosaminyl-decaprenyl diphosphate. Reaction R12077. No gene is listed for this step.
3. Rhamnosyl-N-acetyl-glucosaminyl-decaprenyl diphosphate + UDP-alpha-D-galactofuranose <=> Glycolipid 3. UDP-alpha-D-galactofuranose + Rhamnosyl-N-acetyl-glucosaminyl-decaprenyl diphosphate <=> UDP + Glycolipid 3 (R12078, EC 2.4.1.287). Catalysed by rhamnopyranosyl-N-acetylglucosaminyl-diphospho-decaprenol beta-1,3/1,4-galactofuranosyltransferase: CUREI_00435.
4. Glycolipid 3 <=> Glycolipid 4. UDP-alpha-D-galactofuranose + Glycolipid 3 <=> UDP + Glycolipid 4 (R12079, EC 2.4.1.287). Catalysed by rhamnopyranosyl-N-acetylglucosaminyl-diphospho-decaprenol beta-1,3/1,4-galactofuranosyltransferase: CUREI_00435.
